AGORA2 Helicobacter pylori UM054: Fructose and mannose metabolism
Organism: Helicobacter pylori UM054
9 reactions and 12 genes.
Reactions are grouped by the subsystem they have in other AGORA2 strains.

- GDP + H+ + D-Mannose 1-phosphate => GDP-alpha-D-mannose(2-) + phosphate in the cytoplasm. Mannose-1-Phosphate Guanylyltransferase (GDP) (EC 2.7.7.22), encoded by H265_RS0100430 or H265_RS0100430.
- GDP-alpha-D-mannose(2-) => GDP-4-dehydro-6-deoxy-alpha-D-mannose(2-) + H2O in the cytoplasm. GDP-D-Mannose Dehydratase (EC 4.2.1.47), encoded by WP_024114171.1 or H265_RS0100425.
- GDP-4-dehydro-6-deoxy-alpha-D-mannose(2-) + H+ + NADPH => GDP-L-fucose(2-) + NADP+ in the cytoplasm. GDP-L-Fucose Synthase (EC 1.1.1.271), encoded by H265_RS0100420.
- D-Mannose 1-phosphate <=> D-Mannose 6-phosphate in the cytoplasm. Phosphomannomutase (EC 5.4.2.8), encoded by H265_RS0101740.
- D-Mannose 6-phosphate <=> D-Fructose 6-phosphate in the cytoplasm. Mannose-6-Phosphate Isomerase (EC 5.3.1.8), encoded by H265_RS0100430.
- H2O + NAD+ + Salicylaldehyde <=> 2 H+ + NADH + Salicylic acid, o-Hydroxybenzoic acid in the cytoplasm. salicylaldehyde:NAD+ oxidoreductase, encoded by H265_RS0108340 or WP_024115222.1.
- D-glucose <=> D-Fructose in the cytoplasm. xylose isomerase (EC 5.3.1.5), encoded by H265_RS0106860 or WP_024115020.1.
- ATP + D-Fructose => ADP + D-Fructose 1-phosphate + H+ in the cytoplasm. Ketohexokinase (EC 2.7.1.3), encoded by WP_024114458.1 or WP_024115192.1.
- D-Fructose 1-phosphate <=> Dihydroxyacetone phosphate + D-Glyceraldehyde in the cytoplasm. D-Fructose 1-Phosphate D-Glyceraldehyde-3-Phosphate-Lyase (EC 4.1.2.13), encoded by H265_RS0105520.

Genes: H265_RS0105520, H265_RS0100420, WP_024114171.1, H265_RS0100425, WP_024114458.1, WP_024115192.1, H265_RS0100430, H265_RS0101740, H265_RS0108340, WP_024115222.1, H265_RS0106860, WP_024115020.1